Phenylobacterium-zucineum (paromita98/RECONSTRUCTION-OF-GENOME-SCALE-METABOLIC-MODEL): 4-aminobutanoate degradation V
Organism: Phenylobacterium zucineum
8 reactions and 10 genes.

reaction | equation | compartment | EC | gene rule | PMID
Butyryl-CoA dehydrogenase (Etf complex) | 2 NADH + Crotonyl-CoA + 2 Oxidizedferredoxin => 2 NAD + Butyryl-CoA + 2 Reducedferredoxin | cytosol | 1.3.1.109 | NC_011144_1_1461261_1462418 or NC_011144_1_1885801_1884668 or NC_011144_1_2678619_2677510 or NC_011144_1_2740088_2738955 or NC_011144_1_2898465_2897332 or NC_011144_1_392326_391217 or NC_011144_1_984620_985723 | -
Butanoyl-CoA:acetate CoA-transferase | Acetate + Butyryl-CoA <=> Acetyl-CoA + Butyrate | cytosol | 2.8.3.1, 2.8.3.8 | NC_011144_1_312706_313386 and NC_011144_1_313412_314047 | -
Acetoacetyl-CoA:acetate CoA-transferase | Acetate + Acetoacetyl-CoA <=> Acetyl-CoA + Acetoacetate | cytosol | 2.8.3.1, 2.8.3.8 | NC_011144_1_312706_313386 and NC_011144_1_313412_314047 | -
3-hydroxy-5-oxohexanoyl-CoA:acetate CoA-transferase | H+ + Acetyl-CoA + 3-Hydroxy-5-oxohexanoate <=> Acetate + 3-Hydroxy-5-oxohexanoyl-CoA | cytosol | 2.8.3.1, 2.8.3.8 | NC_011144_1_312706_313386 and NC_011144_1_313412_314047 | -
Acyl-CoA:acetate CoA-transferase | Acetate + Acyl-CoA => H+ + Acetyl-CoA + Alkanate | cytosol | 2.8.3.1, 2.8.3.8 | NC_011144_1_312706_313386 and NC_011144_1_313412_314047 | -
Acetyl-CoA:hexanoate-CoA transferase | Acetyl-CoA + Hexanoate <=> Acetate + Hexanoyl-CoA | cytosol | 2.8.3.1, 2.8.3.8 | NC_011144_1_312706_313386 and NC_011144_1_313412_314047 | -
L-Glutamate:NAD+ oxidoreductase (deaminating) | H2O + NAD + L-Glutamate <=> H+ + NH3 + NADH + 2-Oxoglutarate | cytosol | 1.4.1.3 | NC_011144_1_3301074_3299749 | -
beta-alanine:2-oxoglutarate aminotransferase | 2-Oxoglutarate + beta-Alanine <=> L-Glutamate + 3-Oxopropanoate | cytosol | 2.6.1.120 | - | -

Genes: NC_011144_1_3301074_3299749, NC_011144_1_312706_313386, NC_011144_1_313412_314047, NC_011144_1_1461261_1462418, NC_011144_1_1885801_1884668, NC_011144_1_2678619_2677510, NC_011144_1_2740088_2738955, NC_011144_1_2898465_2897332, NC_011144_1_392326_391217, NC_011144_1_984620_985723